AGORA2 Enterococcus faecalis B2864: Starch and sucrose metabolism
Organism: Enterococcus faecalis B2864
10 reactions and 12 genes.

reaction | equation | compartment | EC | gene rule | PMID
1,4-beta-D-Glucan glucohydrolase | cellobiose + H2O → 2 D-glucose | cytosol | 3.2.1.21 | SOQ_RS10825 or SOQ_RS09695 or SOQ_RS10850 or SOQ_RS12600 | -
beta-glucosidase (methyl-alpha-D-glucoside) | H2O + alpha-Methyl-D-glucoside ⇌ D-glucose + methanol | cytosol | 3.2.1.21 | SOQ_RS09695 or SOQ_RS10825 or SOQ_RS10850 or SOQ_RS12600 | -
beta-glucosidase | H2O + beta-Methylglucoside ⇌ D-glucose + methanol | cytosol | 3.2.1.21 | SOQ_RS09695 or SOQ_RS10825 or SOQ_RS10850 or SOQ_RS12600 | -
Maltose phosphorylase | Maltose + phosphate ⇌ beta D-Glucose 1-phosphate + D-glucose | cytosol | 2.4.1.8 | unknown gene and SOQ_RS09390 | -
alpha,alpha-Trehalose:orthophosphate beta-D-glucosyltransferase | phosphate + Trehalose ⇌ beta D-Glucose 1-phosphate + D-glucose | cytosol | 2.4.1.64 | unknown gene and SOQ_RS09390 | -
beta-fructofuranosidase | H2O + Sucrose 6-phosphate → D-Fructose + D-Glucose 6-phosphate | cytosol | 3.2.1.26 | - | -
trehalose 6-phosphate:phosphate b-D-glucosyltransferase | phosphate + alpha,alpha-Trehalose 6-phosphate ⇌ D-Glucose 1-phosphate + D-Glucose 6-phosphate | cytosol | 2.4.1.216 | SOQ_RS19945 | -
Alpha-Glucosidase | H2O + Maltose → 2 D-glucose | cytosol | 3.2.1.20 | SOQ_RS11375 or SOQ_RS13620 | -
maltose-6-phosphate hydrolase | H2O + Maltose 6-phosphate → D-Glucose 6-phosphate + D-glucose | cytosol | 3.2.1.122 | - | -
maltose O-acetyltransferase | Acetyl-CoA + Maltose ⇌ Acetyl-maltose + CoA | cytosol | 2.3.1.79 | SOQ_RS18760 or SOQ_RS05190 or SOQ_RS09990 or SOQ_RS19010 | -